A KEGG organism pathway
Organism: Plesiomonas shigelloides (Prokaryotes > Bacteria > Enterobacteria > Plesiomonas)
Projected from a reference pathway through KEGG orthologs, so not all of it need apply to this organism.
Only part of this genome's gene assignments is listed here. (part 1 of 2)

Reaction sequence 1
(1) beta-D-Glucose 6-phosphate <=> D-Glucono-1,5-lactone 6-phosphate. beta-D-Glucose 6-phosphate + NADP+ <=> D-Glucono-1,5-lactone 6-phosphate + NADPH + H+ (R02736, EC 1.1.1.363, 1.1.1.49). Catalysed by glucose-6-phosphate 1-dehydrogenase: zwf (SAMEA2665130_2174). Alternatively: beta-D-Glucose 6-phosphate + NAD+ <=> D-Glucono-1,5-lactone 6-phosphate + NADH + H+ (R10907, EC 1.1.1.363). Catalysed by glucose-6-phosphate 1-dehydrogenase: zwf.
(2) D-Glucono-1,5-lactone 6-phosphate <=> 6-Phospho-D-gluconate. D-Glucono-1,5-lactone 6-phosphate + H2O <=> 6-Phospho-D-gluconate (R02035, EC 3.1.1.31). Catalysed by 6-phosphogluconolactonase: pgl (SAMEA2665130_2173).
(3) 6-Phospho-D-gluconate <=> D-Ribulose 5-phosphate. 6-Phospho-D-gluconate + NADP+ <=> D-Ribulose 5-phosphate + CO2 + NADPH + H+ (R01528, EC 1.1.1.44). Catalysed by 6-phosphogluconate dehydrogenase: gnd (SAMEA2665130_1987). Alternatively: 6-Phospho-D-gluconate + NAD+ <=> D-Ribulose 5-phosphate + CO2 + NADH + H+ (R10221, EC 1.1.1.343). Catalysed by 6-phosphogluconate dehydrogenase: gnd.
(4) D-Ribulose 5-phosphate <=> D-Xylulose 5-phosphate (R01529, EC 5.1.3.1). Catalysed by ribulose-phosphate 3-epimerase: rpe (SAMEA2665130_0225).
(5) From the product of step 3: D-Ribulose 5-phosphate <=> D-Ribose 5-phosphate. D-Ribose 5-phosphate <=> D-Ribulose 5-phosphate (R01056, EC 5.3.1.6). Catalysed by ribose 5-phosphate isomerase A: rpiA (SAMEA2665130_2389).
(6) D-Ribose 5-phosphate + D-Xylulose 5-phosphate <=> Sedoheptulose 7-phosphate + D-Glyceraldehyde 3-phosphate. Sedoheptulose 7-phosphate + D-Glyceraldehyde 3-phosphate <=> D-Ribose 5-phosphate + D-Xylulose 5-phosphate (R01641, EC 2.2.1.1). Catalysed by transketolase: tktA (SAMEA2665130_2395).
(7) Sedoheptulose 7-phosphate + D-Glyceraldehyde 3-phosphate <=> D-Erythrose 4-phosphate + D-Fructose 6-phosphate (R08575, EC 2.2.1.2). Catalysed by transaldolase: tal (SAMEA2665130_2620).
(8) D-Erythrose 4-phosphate + D-Xylulose 5-phosphate <=> D-Fructose 6-phosphate + D-Glyceraldehyde 3-phosphate. D-Fructose 6-phosphate + D-Glyceraldehyde 3-phosphate <=> D-Erythrose 4-phosphate + D-Xylulose 5-phosphate (R01067, EC 2.2.1.1). Catalysed by transketolase: tktA.
(9) D-Fructose 6-phosphate <=> alpha-D-Glucose 6-phosphate. alpha-D-Glucose 6-phosphate <=> D-Fructose 6-phosphate (R13199, EC 5.3.1.9). Catalysed by glucose-6-phosphate isomerase: pgi (SAMEA2665130_2720).
(10) alpha-D-Glucose 6-phosphate <=> beta-D-Glucose 6-phosphate (R02739, EC 5.1.3.15, 5.3.1.9). Catalysed by glucose-6-phosphate 1-epimerase: yeaD (SAMEA2665130_2115); glucose-6-phosphate isomerase: pgi.

Reaction sequence 2 (genes listed for only part of it)
(1) Oxaloacetate + Propanoyl-CoA <=> 2-Methylcitrate. 2-Methylcitrate + CoA <=> Propanoyl-CoA + Oxaloacetate + H2O (R00931, EC 2.3.3.5). Catalysed by 2-methylcitrate synthase: prpC (SAMEA2665130_1485).
(2) 2-Methylcitrate <=> 2-Methyl-trans-aconitate. Reaction R11263.
(3) 2-Methyl-trans-aconitate <=> (Z)-But-2-ene-1,2,3-tricarboxylate. Reaction R11264.
* Alternative to steps 2-3: 2-Methylcitrate <=> (Z)-But-2-ene-1,2,3-tricarboxylate. 2-Methylcitrate <=> (Z)-But-2-ene-1,2,3-tricarboxylate + H2O (R04424, EC 4.2.1.79). Catalysed by 2-methylcitrate dehydratase: prpD (SAMEA2665130_1486).
(4) (Z)-But-2-ene-1,2,3-tricarboxylate <=> (2S,3R)-3-Hydroxybutane-1,2,3-tricarboxylate. (2S,3R)-3-Hydroxybutane-1,2,3-tricarboxylate <=> (Z)-But-2-ene-1,2,3-tricarboxylate + H2O (R04425, EC 4.2.1.99). Catalysed by aconitate hydratase 2 / 2-methylisocitrate dehydratase: acnB (SAMEA2665130_0424).
(5) (2S,3R)-3-Hydroxybutane-1,2,3-tricarboxylate <=> Succinate. (2S,3R)-3-Hydroxybutane-1,2,3-tricarboxylate <=> Pyruvate + Succinate (R00409, EC 4.1.3.30). Catalysed by isocitrate/methylisocitrate lyase: aceA (SAMEA2665130_0552); methylisocitrate lyase: prpB (SAMEA2665130_1484).
(6) Succinate <=> Fumarate. Quinone + Succinate <=> Hydroquinone + Fumarate (R02164, EC 1.3.5.1). Catalysed by succinate dehydrogenase flavoprotein subunit: sdhA (SAMEA2665130_2195); succinate dehydrogenase iron-sulfur subunit: sdhB (SAMEA2665130_2194); succinate dehydrogenase cytochrome b subunit: sdhC (SAMEA2665130_2197); succinate dehydrogenase membrane anchor subunit: sdhD (SAMEA2665130_2196); succinate dehydrogenase flavoprotein subunit: frdA (SAMEA2665130_2754); succinate dehydrogenase iron-sulfur subunit: frdB (SAMEA2665130_2755); succinate dehydrogenase subunit C: frdC (SAMEA2665130_2756); succinate dehydrogenase subunit D: frdD (SAMEA2665130_2757).
(7) Fumarate <=> (S)-Malate. (S)-Malate <=> Fumarate + H2O (R01082, EC 4.2.1.2). Catalysed by fumarate hydratase, class I: fumB (SAMEA2665130_1884).
(8) (S)-Malate <=> Oxaloacetate. (S)-Malate + NAD+ <=> Oxaloacetate + NADH + H+ (R00342, EC 1.1.1.37). Catalysed by malate dehydrogenase: mdh (SAMEA2665130_2688).

Reaction sequence 3
(1) beta-D-Glucose 6-phosphate <=> D-Glucono-1,5-lactone 6-phosphate. Reaction R02736 (zwf), as in step 1 of reaction sequence 1.
(2) D-Glucono-1,5-lactone 6-phosphate <=> 6-Phospho-D-gluconate. Reaction R02035 (pgl), as in step 2 of reaction sequence 1.
(3) 6-Phospho-D-gluconate <=> 2-Dehydro-3-deoxy-6-phospho-D-gluconate. 6-Phospho-D-gluconate <=> 2-Dehydro-3-deoxy-6-phospho-D-gluconate + H2O (R02036, EC 4.2.1.12). Catalysed by phosphogluconate dehydratase: ilvD_2 (SAMEA2665130_1207).
(4) 2-Dehydro-3-deoxy-6-phospho-D-gluconate <=> D-Glyceraldehyde 3-phosphate + Pyruvate (R05605, EC 4.1.2.14). Catalysed by 2-dehydro-3-deoxyphosphogluconate aldolase / (4S)-4-hydroxy-2-oxoglutarate aldolase: eda (SAMEA2665130_1206).

Reaction sequence 4
(1) Sulfate <=> Adenylyl sulfate. ATP + Sulfate <=> Diphosphate + Adenylyl sulfate (R00529, EC 2.7.7.4). Catalysed by sulfate adenylyltransferase subunit 1: cysN (SAMEA2665130_2705); sulfate adenylyltransferase subunit 2: cysD (SAMEA2665130_2706).
(2) Adenylyl sulfate <=> 3'-Phosphoadenylyl sulfate. ATP + Adenylyl sulfate <=> ADP + 3'-Phosphoadenylyl sulfate (R00509, EC 2.7.1.25). Catalysed by adenylylsulfate kinase: cysC (SAMEA2665130_2704).
(3) 3'-Phosphoadenylyl sulfate <=> Sulfite. Thioredoxin + 3'-Phosphoadenylyl sulfate <=> Thioredoxin disulfide + Sulfite + Adenosine 3',5'-bisphosphate (R02021, EC 1.8.4.8). Catalysed by phosphoadenosine phosphosulfate reductase: cysH (SAMEA2665130_2712).
(4) Sulfite <=> Hydrogen sulfide. Hydrogen sulfide + 3 NADP+ + 3 H2O <=> Sulfite + 3 NADPH + 3 H+ (R00858, EC 1.8.1.2). Catalysed by sulfite reductase (NADPH) flavoprotein alpha-component: cysJ (SAMEA2665130_2714); sulfite reductase (NADPH) hemoprotein beta-component: cysI (SAMEA2665130_2713).

Reaction sequence 5
(1) Acetyl-CoA <=> Acetyl phosphate. Acetyl-CoA + Orthophosphate <=> CoA + Acetyl phosphate (R00230, EC 2.3.1.8). Catalysed by phosphate acetyltransferase: pta (SAMEA2665130_2021).
(2) Acetyl phosphate <=> Acetate. ATP + Acetate <=> ADP + Acetyl phosphate (R00315, EC 2.7.2.1). Catalysed by acetate kinase: ackA (SAMEA2665130_2020).

Reaction sequence 6 (genes listed for only part of it)
(1) CO2 + D-Ribulose 1,5-bisphosphate <=> 3-Phospho-D-glycerate. Reaction R00024.
(2) 3-Phospho-D-glycerate <=> 3-Phospho-D-glyceroyl phosphate. ATP + 3-Phospho-D-glycerate <=> ADP + 3-Phospho-D-glyceroyl phosphate (R01512, EC 2.7.2.3). Catalysed by phosphoglycerate kinase: pgk (SAMEA2665130_2393).
(3) 3-Phospho-D-glyceroyl phosphate <=> D-Glyceraldehyde 3-phosphate. D-Glyceraldehyde 3-phosphate + Orthophosphate + NAD+ <=> 3-Phospho-D-glyceroyl phosphate + NADH + H+ (R01061, EC 1.2.1.12). Catalysed by glyceraldehyde 3-phosphate dehydrogenase (phosphorylating): gapA (SAMEA2665130_2114).
(4) D-Glyceraldehyde 3-phosphate <=> Glycerone phosphate (R01015, EC 5.3.1.1). Catalysed by triosephosphate isomerase (TIM): tpiA (SAMEA2665130_2865).
(5) D-Glyceraldehyde 3-phosphate + Glycerone phosphate <=> D-Fructose 1,6-bisphosphate. D-Fructose 1,6-bisphosphate <=> Glycerone phosphate + D-Glyceraldehyde 3-phosphate (R01068, EC 4.1.2.13). Catalysed by fructose-bisphosphate aldolase, class II: fbaA (SAMEA2665130_2392).
(6) D-Fructose 1,6-bisphosphate <=> D-Fructose 6-phosphate. D-Fructose 1,6-bisphosphate + H2O <=> D-Fructose 6-phosphate + Orthophosphate (R00762, EC 3.1.3.11). Catalysed by fructose-1,6-bisphosphatase II: glpX (SAMEA2665130_2859); fructose-1,6-bisphosphatase I: fbp (SAMEA2665130_2694).
(7) D-Fructose 6-phosphate + D-Glyceraldehyde 3-phosphate <=> D-Erythrose 4-phosphate + D-Xylulose 5-phosphate. Reaction R01067 (tktA), as in step 8 of reaction sequence 1.
(8) D-Erythrose 4-phosphate + Glycerone phosphate <=> Sedoheptulose 1,7-bisphosphate. Sedoheptulose 1,7-bisphosphate <=> Glycerone phosphate + D-Erythrose 4-phosphate (R01829, EC 4.1.2.13). Catalysed by fructose-bisphosphate aldolase, class II: fbaA.
(9) From the product of step 7: D-Erythrose 4-phosphate + D-Fructose 6-phosphate <=> Sedoheptulose 7-phosphate + D-Glyceraldehyde 3-phosphate. Reaction R08575 (tal), as in step 7 of reaction sequence 1.
(10) From the product of step 8: Sedoheptulose 1,7-bisphosphate <=> Sedoheptulose 7-phosphate. Reaction R01845.
(11) Sedoheptulose 7-phosphate + D-Glyceraldehyde 3-phosphate <=> D-Ribose 5-phosphate + D-Xylulose 5-phosphate. Reaction R01641 (tktA), as in step 6 of reaction sequence 1.
(12) D-Ribose 5-phosphate <=> D-Ribulose 5-phosphate. Reaction R01056 (rpiA), as in step 5 of reaction sequence 1.
(13) From the product of step 11: D-Xylulose 5-phosphate <=> D-Ribulose 5-phosphate. Reaction R01529 (rpe), as in step 4 of reaction sequence 1.
(14) D-Ribulose 5-phosphate <=> D-Ribulose 1,5-bisphosphate. ATP + D-Ribulose 5-phosphate <=> ADP + D-Ribulose 1,5-bisphosphate (R01523, EC 2.7.1.19). Catalysed by phosphoribulokinase: cfxP (SAMEA2665130_0256).

Reaction sequence 7 (genes listed for only part of it)
(1) Acetyl-CoA <=> Pyruvate. Reaction R01196 or R10866.
(2) Pyruvate <=> Phosphoenolpyruvate. ATP + Pyruvate + H2O <=> AMP + Phosphoenolpyruvate + Orthophosphate (R00199, EC 2.7.9.2). Catalysed by pyruvate, water dikinase: ppsA (SAMEA2665130_1684).
(3) Phosphoenolpyruvate <=> Oxaloacetate. Orthophosphate + Oxaloacetate <=> H2O + Phosphoenolpyruvate + CO2 (R00345, EC 4.1.1.31). Catalysed by phosphoenolpyruvate carboxylase: ppc (SAMEA2665130_2840).
(4) Oxaloacetate <=> (S)-Malate. Reaction R00342 (mdh), as in step 8 of reaction sequence 2.
(5) (S)-Malate <=> Fumarate. Reaction R01082 (fumB), as in step 7 of reaction sequence 2.
(6) Fumarate <=> Succinate. Reaction R02164 (sdhA, sdhB, sdhC, sdhD, frdA, frdB, frdC, frdD), as in step 6 of reaction sequence 2.
(7) Succinate <=> Succinyl-CoA. ATP + Succinate + CoA <=> ADP + Orthophosphate + Succinyl-CoA (R00405, EC 6.2.1.5). Catalysed by succinyl-CoA synthetase alpha subunit: sucD (SAMEA2665130_2190); succinyl-CoA synthetase beta subunit: sucC (SAMEA2665130_2191).
(8) Succinyl-CoA <=> 2-Oxoglutarate. Reaction R01197.
(9) 2-Oxoglutarate <=> Isocitrate. Isocitrate + NADP+ <=> 2-Oxoglutarate + CO2 + NADPH + H+ (R00267, EC 1.1.1.42). Catalysed by isocitrate dehydrogenase: icd (SAMEA2665130_1662).
(10) Isocitrate <=> cis-Aconitate. Isocitrate <=> cis-Aconitate + H2O (R01900, EC 4.2.1.3). Catalysed by aconitate hydratase 2 / 2-methylisocitrate dehydratase: acnB.
(11) cis-Aconitate <=> Citrate. Citrate <=> cis-Aconitate + H2O (R01325, EC 4.2.1.3). Catalysed by aconitate hydratase 2 / 2-methylisocitrate dehydratase: acnB.
(12) Citrate <=> (3S)-Citryl-CoA. Reaction R01322.
(13) (3S)-Citryl-CoA <=> Oxaloacetate + Acetyl-CoA. Reaction R00354.

Reaction sequence 8 (genes listed for only part of it)
(1) Glycine <=> L-Serine. 5,10-Methylenetetrahydrofolate + Glycine + H2O <=> Tetrahydrofolate + L-Serine (R00945, EC 2.1.2.1). Catalysed by glycine hydroxymethyltransferase: glyA (SAMEA2665130_0598).
(2) L-Serine <=> Hydroxypyruvate. L-Serine + Glyoxylate <=> Hydroxypyruvate + Glycine (R00588, EC 2.6.1.45). Catalysed by alanine-glyoxylate transaminase / serine-glyoxylate transaminase / serine-pyruvate transaminase: pucG (SAMEA2665130_2990).
(3) Hydroxypyruvate <=> D-Glycerate. D-Glycerate + NAD+ <=> Hydroxypyruvate + NADH + H+ (R01388, EC 1.1.1.29). Catalysed by glycerate dehydrogenase: SAMEA2665130_1863.
(4) D-Glycerate <=> 2-Phospho-D-glycerate. Reaction R08572.
(5) 2-Phospho-D-glycerate <=> Phosphoenolpyruvate. 2-Phospho-D-glycerate <=> Phosphoenolpyruvate + H2O (R00658, EC 4.2.1.11). Catalysed by enolase 1/2/3: eno (SAMEA2665130_2349).
(6) Phosphoenolpyruvate <=> Oxaloacetate. Reaction R00345 (ppc), as in step 3 of reaction sequence 7.
(7) Oxaloacetate <=> (S)-Malate. Reaction R00342 (mdh), as in step 8 of reaction sequence 2.
(8) (S)-Malate <=> L-Malyl-CoA. Reaction R01256.
(9) L-Malyl-CoA <=> Glyoxylate. Reaction R00473.
(10) Glyoxylate <=> Glycine. Reaction R00588 (pucG), as in step 2 of reaction sequence 8.

Reaction sequence 9
(1) Nitrate => Nitrite. Nitrite + Acceptor + H2O <=> Nitrate + Reduced acceptor (R00798, EC 1.7.99.-). Catalysed by nitrate reductase (cytochrome): napA (SAMEA2665130_1095); nitrate reductase (cytochrome), electron transfer subunit: napB (SAMEA2665130_1098). Alternatively: 2 Ferrocytochrome + Nitrate <=> 2 Ferricytochrome + Nitrite + H2O (R03071, EC 1.9.6.1). Catalysed by nitrate reductase (cytochrome): napA.
(2) Nitrite <=> Ammonia. Ammonia + 2 H2O + 6 Ferricytochrome c <=> Nitrite + 6 Ferrocytochrome c + 6 H+ (R05712, EC 1.7.2.2). Catalysed by nitrite reductase (cytochrome c-552): nrfA (SAMEA2665130_1554).

Further reactions
* Acetyl-CoA <=> Malonyl-CoA. ATP + Acetyl-CoA + HCO3- <=> ADP + Orthophosphate + Malonyl-CoA (R00742, EC 6.4.1.2). Catalysed by acetyl-CoA carboxylase, biotin carboxylase subunit: accC (SAMEA2665130_0329); acetyl-CoA carboxylase carboxyl transferase subunit alpha: accA (SAMEA2665130_2474); acetyl-CoA carboxylase carboxyl transferase subunit beta: accD (SAMEA2665130_0936); acetyl-CoA carboxylase biotin carboxyl carrier protein: accB (SAMEA2665130_0330).
* 3-Hydroxypropionyl-CoA <=> Propenoyl-CoA. 3-Hydroxypropionyl-CoA <=> Propenoyl-CoA + H2O (R03045, EC 4.2.1.17). Catalysed by 3-hydroxyacyl-CoA dehydrogenase / enoyl-CoA hydratase / 3-hydroxybutyryl-CoA epimerase: fadJ (SAMEA2665130_0902); 3-hydroxyacyl-CoA dehydrogenase / enoyl-CoA hydratase / 3-hydroxybutyryl-CoA epimerase / enoyl-CoA isomerase: fadB (SAMEA2665130_3048).
* Propenoyl-CoA <=> Propanoyl-CoA. Propanoyl-CoA + NADP+ <=> Propenoyl-CoA + NADPH + H+ (R00919, EC 1.3.1.-). Catalysed by acrylyl-CoA reductase (NADPH): yhdH (SAMEA2665130_0332).
* Crotonoyl-CoA <=> (S)-3-Hydroxybutanoyl-CoA. (S)-3-Hydroxybutanoyl-CoA <=> Crotonoyl-CoA + H2O (R03026, EC 4.2.1.17). Catalysed by 3-hydroxyacyl-CoA dehydrogenase / enoyl-CoA hydratase / 3-hydroxybutyryl-CoA epimerase: fadJ; 3-hydroxyacyl-CoA dehydrogenase / enoyl-CoA hydratase / 3-hydroxybutyryl-CoA epimerase / enoyl-CoA isomerase: fadB.
* (S)-3-Hydroxybutanoyl-CoA <=> Acetoacetyl-CoA. (S)-3-Hydroxybutanoyl-CoA + NAD+ <=> Acetoacetyl-CoA + NADH + H+ (R01975, EC 1.1.1.35). Catalysed by 3-hydroxyacyl-CoA dehydrogenase / enoyl-CoA hydratase / 3-hydroxybutyryl-CoA epimerase: fadJ; 3-hydroxyacyl-CoA dehydrogenase / enoyl-CoA hydratase / 3-hydroxybutyryl-CoA epimerase / enoyl-CoA isomerase: fadB.
* Acetoacetyl-CoA <=> Acetyl-CoA. 2 Acetyl-CoA <=> CoA + Acetoacetyl-CoA (R00238, EC 2.3.1.16, 2.3.1.9). Catalysed by acetyl-CoA C-acetyltransferase: thlA (SAMEA2665130_2024); acetyl-CoA acyltransferase: fadI (SAMEA2665130_0901), fadA (SAMEA2665130_3049).
* Acetaldehyde <=> Acetyl-CoA. Acetaldehyde + CoA + NAD+ <=> Acetyl-CoA + NADH + H+ (R00228, EC 1.2.1.10). Catalysed by acetaldehyde dehydrogenase / alcohol dehydrogenase: adhE (SAMEA2665130_1056).
* Acetoacetyl-CoA <=> (R)-3-Hydroxybutanoyl-CoA. (R)-3-Hydroxybutanoyl-CoA + NADP+ <=> Acetoacetyl-CoA + NADPH + H+ (R01977, EC 1.1.1.36). Catalysed by acetoacetyl-CoA reductase: fabG_4 (SAMEA2665130_2199).
* Oxaloacetate + Acetyl-CoA <=> Citrate. Citrate + CoA <=> Acetyl-CoA + H2O + Oxaloacetate (R00351, EC 2.3.3.1, 2.3.3.5). Catalysed by citrate synthase: gltA (SAMEA2665130_2198); 2-methylcitrate synthase: prpC.
* Isocitrate <=> Oxalosuccinate. Isocitrate + NADP+ <=> Oxalosuccinate + NADPH + H+ (R01899, EC 1.1.1.42). Catalysed by isocitrate dehydrogenase: icd.
* Oxalosuccinate <=> 2-Oxoglutarate. Oxalosuccinate <=> 2-Oxoglutarate + CO2 (R00268, EC 1.1.1.42). Catalysed by isocitrate dehydrogenase: icd.
* 2-Oxoglutarate <=> L-Glutamate. L-Glutamate + NADP+ + H2O <=> 2-Oxoglutarate + Ammonia + NADPH + H+ (R00248, EC 1.4.1.13, 1.4.1.4). Catalysed by glutamate dehydrogenase (NADP+): gdhA (SAMEA2665130_1683); glutamate synthase (NADPH) large chain: gltB (SAMEA2665130_2639); glutamate synthase (NADPH) small chain: gltD (SAMEA2665130_2640).
* 5-Oxopentanoate <=> Glutarate. 5-Oxopentanoate + NAD+ + H2O <=> Glutarate + NADH + H+ (R02401, EC 1.2.1.20). Catalysed by succinate-semialdehyde dehydrogenase / glutarate-semialdehyde dehydrogenase: gabD (SAMEA2665130_0972).
* 5-Carboxy-2-pentenoyl-CoA <=> (3S)-3-Hydroxyadipyl-CoA. 5-Carboxy-2-pentenoyl-CoA + H2O <=> (3S)-3-Hydroxyadipyl-CoA (R06942, EC 4.2.1.17). Catalysed by 3-hydroxyacyl-CoA dehydrogenase / enoyl-CoA hydratase / 3-hydroxybutyryl-CoA epimerase: fadJ; 3-hydroxyacyl-CoA dehydrogenase / enoyl-CoA hydratase / 3-hydroxybutyryl-CoA epimerase / enoyl-CoA isomerase: fadB.
* (3S)-3-Hydroxyadipyl-CoA <=> 3-Oxoadipyl-CoA. (3S)-3-Hydroxyadipyl-CoA + NAD+ <=> 3-Oxoadipyl-CoA + NADH + H+ (R06941, EC 1.1.1.35). Catalysed by 3-hydroxyacyl-CoA dehydrogenase / enoyl-CoA hydratase / 3-hydroxybutyryl-CoA epimerase: fadJ; 3-hydroxyacyl-CoA dehydrogenase / enoyl-CoA hydratase / 3-hydroxybutyryl-CoA epimerase / enoyl-CoA isomerase: fadB.
* 3-Oxoadipyl-CoA <=> Succinyl-CoA. Succinyl-CoA + Acetyl-CoA <=> CoA + 3-Oxoadipyl-CoA (R00829, EC 2.3.1.16). Catalysed by acetyl-CoA acyltransferase: fadI, fadA.
* Acetate <=> Acetyl-CoA. ATP + Acetate + CoA <=> AMP + Diphosphate + Acetyl-CoA (R00235, EC 6.2.1.1). Catalysed by acetyl-CoA synthetase: acs (SAMEA2665130_2818).
* Formate + Tetrahydrofolate <=> 10-Formyltetrahydrofolate. Tetrahydrofolate + Formate + ATP <=> ADP + Orthophosphate + 10-Formyltetrahydrofolate (R00943, EC 6.3.4.3). Catalysed by formate--tetrahydrofolate ligase: fhs (SAMEA2665130_1161).
* 10-Formyltetrahydrofolate <=> 5,10-Methenyltetrahydrofolate. 5,10-Methenyltetrahydrofolate + H2O <=> 10-Formyltetrahydrofolate + H+ (R01655, EC 3.5.4.9). Catalysed by methylenetetrahydrofolate dehydrogenase (NADP+) / methenyltetrahydrofolate cyclohydrolase: folD (SAMEA2665130_0954).
* 5,10-Methenyltetrahydrofolate <=> 5,10-Methylenetetrahydrofolate. 5,10-Methylenetetrahydrofolate + NADP+ <=> 5,10-Methenyltetrahydrofolate + NADPH (R01220, EC 1.5.1.5). Catalysed by methylenetetrahydrofolate dehydrogenase (NADP+) / methenyltetrahydrofolate cyclohydrolase: folD.
* 5,10-Methylenetetrahydrofolate <=> 5-Methyltetrahydrofolate. 5-Methyltetrahydrofolate + NAD+ <=> 5,10-Methylenetetrahydrofolate + NADH + H+ (R07168, EC 1.5.1.54). Catalysed by methylenetetrahydrofolate reductase (NADH): metF (SAMEA2665130_2842).
* L-Lysine <=> Cadaverine. L-Lysine <=> Cadaverine + CO2 (R00462, EC 4.1.1.18). Catalysed by lysine decarboxylase: cadA_1 (SAMEA2665130_0737), cadA_2 (SAMEA2665130_1220), cadA_4 (SAMEA2665130_2471).
* (2R)-3-Sulfolactate <=> 3-Sulfopyruvate. (2R)-3-Sulfolactate + NAD+ <=> 3-Sulfopyruvate + NADH + H+ (R07136, EC 1.1.1.37). Catalysed by malate dehydrogenase: mdh.
* L-Aspartate <=> 4-Phospho-L-aspartate. ATP + L-Aspartate <=> ADP + 4-Phospho-L-aspartate (R00480, EC 2.7.2.4). Catalysed by aspartate kinase: lysC (SAMEA2665130_2992); bifunctional aspartokinase / homoserine dehydrogenase 1: thrA (SAMEA2665130_2630); bifunctional aspartokinase / homoserine dehydrogenase 2: metL (SAMEA2665130_2843).
* 4-Phospho-L-aspartate <=> L-Aspartate 4-semialdehyde. L-Aspartate 4-semialdehyde + Orthophosphate + NADP+ <=> 4-Phospho-L-aspartate + NADPH + H+ (R02291, EC 1.2.1.11). Catalysed by aspartate-semialdehyde dehydrogenase: asd (SAMEA2665130_0162).
* 3-Oxopropanoate <=> Acetyl-CoA. 3-Oxopropanoate + CoA + NAD+ <=> Acetyl-CoA + CO2 + NADH + H+ (R00705, EC 1.2.1.18, 1.2.1.27). Catalysed by malonate-semialdehyde dehydrogenase (acetylating) / methylmalonate-semialdehyde dehydrogenase: mmsA (SAMEA2665130_0882).
* 3-Oxopropanoate <=> Acetyl-CoA. 3-Oxopropanoate + CoA + NADP+ <=> Acetyl-CoA + CO2 + NADPH + H+ (R00706, EC 1.2.1.18). Catalysed by malonate-semialdehyde dehydrogenase (acetylating) / methylmalonate-semialdehyde dehydrogenase: mmsA.
* D-Fructose 6-phosphate <=> D-Fructose 1,6-bisphosphate. ATP + D-Fructose 6-phosphate <=> ADP + D-Fructose 1,6-bisphosphate (R00756, EC 2.7.1.11). Catalysed by 6-phosphofructokinase 1: pfkA (SAMEA2665130_2866); 6-phosphofructokinase 2: pfkB (SAMEA2665130_1449).
* Oxaloacetate <=> Phosphoenolpyruvate. ATP + Oxaloacetate <=> ADP + Phosphoenolpyruvate + CO2 (R00341, EC 4.1.1.49). Catalysed by phosphoenolpyruvate carboxykinase (ATP): pckA (SAMEA2665130_0197).
* (S)-Malate <=> Pyruvate + CO2. (S)-Malate + NADP+ <=> Pyruvate + CO2 + NADPH + H+ (R00216, EC 1.1.1.40). Catalysed by malate dehydrogenase (oxaloacetate-decarboxylating)(NADP+): maeB (SAMEA2665130_2846).
* Glycolate <=> Glyoxylate. Glycolate + NAD+ <=> Glyoxylate + NADH + H+ (R00717, EC 1.1.1.29). Catalysed by glycerate dehydrogenase: SAMEA2665130_1863.
* (S)-Malate <=> Glyoxylate. (S)-Malate + CoA <=> Acetyl-CoA + H2O + Glyoxylate (R00472, EC 2.3.3.9). Catalysed by malate synthase: aceB (SAMEA2665130_0551).

Name of this pathway: Microbial metabolism in diverse environments - Plesiomonas shigelloides
KEGG pathway pshi01120
Class: Pathway map
